One subsystem of Path2Models BMID000000140949, a genome-scale metabolic model of Anaerolinea thermophila (strain DSM 14523 / JCM 11388 / NBRC 100420 / UNI-1): 32 reactions and 58 genes.
The model assigns no subsystems; reactions are grouped by the KEGG pathway of their KEGG reaction, so a group may be only a fragment of its pathway. Arrows are two-way because the pipeline did not curate directions.

1. D-fructose-1,6-bisphosphate D-glyceraldehyde-3-phosphate-lyase (glycerone-phosphate-forming), EC 4.1.2.13
   D-fructofuranose 1,6-bisphosphate(4-) <=> D-glyceraldehyde 3-phosphate + glycerone phosphate  (intracellular)
   Genes: ANT_11600 or ANT_26710 or MetaCyc_GH0F_1180_MONOMER

2. ATP:D-fructose-6-phosphate 1-phosphotransferase, EC 2.7.1.11
   H(+) + D-fructofuranose 1,6-bisphosphate(4-) + ADP <=> ATP + beta-D-fructofuranose 6-phosphate(2-)  (intracellular)
   Genes: ANT_01840 or ANT_11590 or ANT_02050 or ANT_26710 or MetaCyc_GH0F_191_MONOMER

3. D-Fructose-1,6-bisphosphate 1-phosphohydrolase, EC 3.1.3.11
   H2O + D-fructofuranose 1,6-bisphosphate(4-) <=> beta-D-fructofuranose 6-phosphate(2-) + phosphate  (intracellular)
   Genes: ANT_02050 or ANT_26710 or ANT_01840 or ANT_11590 or MetaCyc_GH0F_212_MONOMER or MetaCyc_GH0F_2721_MONOMER

4. 3-Phosphoserine:2-oxoglutarate aminotransferase, EC 2.6.1.52
   2-oxoglutarate + O-phospho-L-serine <=> 3-phospho-hydroxypyruvate + L-glutamate  (intracellular)
   Genes: ANT_30620 or MetaCyc_GH0F_3118_MONOMER

5. 3-Phospho-D-glycerate:NAD+ 2-oxidoreductase, EC 1.1.1.95
   H(+) + NADH(2-) + 3-phospho-hydroxypyruvate <=> 3-phospho-D-glycerate + NAD(+)  (intracellular)
   Genes: ANT_06500 or ANT_07000 or MetaCyc_GH0F_714_MONOMER

6. 2-Phospho-D-glycerate 2,3-phosphomutase, EC 5.4.2.1, 5.4.2.4
   3-phospho-D-glycerate <=> 2-phospho-D-glycerate  (intracellular)
   Genes: ANT_00910 or ANT_16370 or ANT_22810 or ANT_26830 or ANT_30260 or MetaCyc_GH0F_91_MONOMER or MetaCyc_GH0F_1667_MONOMER or MetaCyc_GH0F_2733_MONOMER or MetaCyc_GH0F_2325_MONOMER or MetaCyc_GH0F_3082_MONOMER

7. 2-phospho-D-glycerate hydro-lyase (phosphoenolpyruvate-forming), EC 4.2.1.11
   H2O + phosphoenolpyruvate <=> 2-phospho-D-glycerate  (intracellular)
   Genes: ANT_25420 or MetaCyc_GH0F_2591_MONOMER

8. ATP:(R)-glycerate 2-phosphotransferase, EC 2.7.1.165, 2.7.1.31
   H(+) + 2-phospho-D-glycerate + ADP <=> D-glycerate + ATP  (intracellular)
   Genes: MetaCyc_GH0F_2572_MONOMER

9. D-Glycerate:NAD+ 2-oxidoreductase, EC 1.1.1.26, 1.1.1.29, 1.1.1.79, 1.1.1.81
   H(+) + NADH(2-) + 3-hydroxypyruvate <=> D-glycerate + NAD(+)  (intracellular)
   Genes: ANT_25230 or ANT_16990

10. Formate:NAD+ oxidoreductase, EC 1.2.1.2
   formate + NAD(+) <=> NADH(2-) + CO(2)  (intracellular)
   Genes: ANT_09680 or ANT_29920 or MetaCyc_GH0F_278_MONOMER or MetaCyc_GH0F_3048_MONOMER

11. carbon-monoxide,water:ferredoxin oxidoreductase, EC 1.2.7.4
   CO(2) + reduced ferredoxin <=> oxidized ferredoxin + H2O + carbon monoxide(1+)  (intracellular)
   Genes: ANT_05690 or ANT_05700 or ANT_05770 or ANT_05780

12. carbon monoxide dehydrogenase/acetyl-CoA synthase (CODH/ACS), EC 1.2.7.4, 1.2.99.2, 2.1.1.245, 2.3.1.-, 2.3.1.169
   H(+) + acetyl-CoA(4-) + 5,6,7,8-tetrahydromethanopterin(3-) <=> CoA + 5-methyl-5,6,7,8-tetrahydromethanopterin + carbon monoxide(1+)  (intracellular)
   Genes: ANT_05690 or ANT_05700 or ANT_05770 or ANT_05780

13. pyruvate:ferredoxin 2-oxidoreductase (CoA-acetylating), EC 1.2.7.-, 1.2.7.1
   H(+) + CO(2) + reduced ferredoxin + acetyl-CoA(4-) <=> CoA + oxidized ferredoxin + pyruvate  (intracellular)
   Genes: ANT_28320 or ANT_00050 or ANT_14260 or ANT_14270 or ANT_14280 or MetaCyc_GH0F_2887_MONOMER

14. ATP:pyruvate,water phosphotransferase, EC 2.7.9.2
   H2O + pyruvate + ATP <=> 2 H(+) + AMP + phosphoenolpyruvate + phosphate  (intracellular)
   Genes: ANT_09030 or ANT_18110 or MetaCyc_GH0F_920_MONOMER

15. phosphate:oxaloacetate carboxy-lyase (adding phosphate;phosphoenolpyruvate-forming), EC 4.1.1.31
   H(+) + oxaloacetate + phosphate <=> CO(2) + H2O + phosphoenolpyruvate  (intracellular)
   Genes: ANT_14590

16. formate:NADP+ oxidoreductase, EC 1.2.1.2, 1.2.1.43
   formate + NADP(+) <=> CO(2) + NADPH  (intracellular)
   Genes: ANT_09680 or ANT_29920 or MetaCyc_GH0F_278_MONOMER or MetaCyc_GH0F_3048_MONOMER

17. (S)-malate:NAD+ oxidoreductase, EC 1.1.1.299, 1.1.1.37, 1.1.1.38
   H(+) + NADH(2-) + oxaloacetate <=> NAD(+) + (S)-malate  (intracellular)
   Genes: MetaCyc_GH0F_1651_MONOMER

18. (S)-Malate:CoA ligase (ADP-forming), EC 6.2.1.9
   CoA + ATP + (S)-malate <=> (S)-malyl-CoA + ADP + phosphate  (intracellular)
   Genes: MetaCyc_GH0F_2097_MONOMER

19. (3S)-3-carboxy-3-hydroxypropanoyl-CoA glyoxylate-lyase (acetyl-CoA-forming), EC 4.1.3.24
   acetyl-CoA(4-) + glyoxylate <=> (S)-malyl-CoA  (intracellular)

20. L-glutamate:coenzyme F420-0 ligase (GDP-forming), EC 6.3.2.31
   H(+) + F420-0(2-) + GTP + L-glutamate <=> H(+) + coenzyme F420-1(3-) + GDP(2-) + phosphate  (intracellular)
   Genes: ANT_14410

21. L-glutamate:coenzyme F420-1 ligase (GDP-forming), EC 6.3.2.34
   H(+) + coenzyme F420-1(3-) + GTP + L-glutamate <=> H(+) + GDP(2-) + coenzyme gamma-F420-2(4-) + phosphate  (intracellular)
   Genes: ANT_14410

22. (R)-2-phospho-3-sulfolactate phosphohydrolase, EC 3.1.3.71
   (2R)-2-O-phosphonato-3-sulfonatolactate(4-) + H2O <=> (R)-3-sulfolactate + phosphate  (intracellular)
   Genes: ANT_22710 or MetaCyc_GH0F_2315_MONOMER

23. (2S)-lactyl-2-diphospho-5'-guanosine:7,8-didemethyl-8-hydroxy-5-deazariboflavin lactylphosphotransferase, EC 2.7.8.28
   H(+) + GMP(3-) + F420-0(2-) <=> 7,8-didemethyl-8-hydroxy-5-deazariboflavin + L-lactyl-2-diphospho-5'-guanosine  (intracellular)
   Genes: ANT_14430 or MetaCyc_GH0F_1471_MONOMER

24. GTP:2-phospho-L-lactate guanylyltransferase, EC 2.7.7.68
   H(+) + (2S)-2-phospholactate + GTP <=> diphosphate(3-) + L-lactyl-2-diphospho-5'-guanosine  (intracellular)
   Genes: ANT_14440

25. Acetate:CoA ligase (AMP-forming), EC 6.2.1.1
   diphosphate(3-) + AMP + acetyl-CoA(4-) <=> CoA + acetate + ATP  (intracellular)
   Genes: MetaCyc_GH0F_1589_MONOMER

26. ATP:acetate phosphotransferase, EC 2.7.2.1, 2.7.2.15
   acetyl phosphate(2-) + ADP <=> acetate + ATP  (intracellular)

27. S-(hydroxymethyl)glutathione synthase, EC 4.4.1.22
   formaldehyde + glutathione <=> S-(hydroxymethyl)glutathione(1-)  (intracellular)

28. O-phospho-L-serine phosphohydrolase, EC 3.1.3.2, 3.1.3.26, 3.1.3.3, 3.1.3.8
   H2O + O-phospho-L-serine <=> L-serine + phosphate  (intracellular)

29. 5,10-Methylenetetrahydrofolate:glycine hydroxymethyltransferase, EC 2.1.2.1
   (6R)-5,10-methylenetetrahydrofolate + H2O + glycine <=> L-serine + (6S)-5,6,7,8-tetrahydrofolate  (intracellular)
   Genes: ANT_14870 or MetaCyc_GH0F_1515_MONOMER

30. 5,10-methylenetetrahydromethanopterin:glycine hydroxymethyltransferase, EC 2.1.2.-, 2.1.2.1
   H2O + glycine + 5,10-methylenetetrahydromethanopterin(3-) <=> L-serine + 5,6,7,8-tetrahydromethanopterin(3-)  (intracellular)
   Genes: ANT_14870

31. L-Serine:glyoxylate aminotransferase, EC 2.6.1.45
   L-serine + glyoxylate <=> glycine + 3-hydroxypyruvate  (intracellular)
   Genes: ANT_14870

32. acetyl-CoA:phosphate acetyltransferase, EC 2.3.1.8
   CoA + acetyl phosphate(2-) <=> acetyl-CoA(4-) + phosphate  (intracellular)

Subsystem: Methane metabolism